A KEGG organism pathway
Organism: Brucella pseudogrignonensis (Prokaryotes > Bacteria > Alphaproteobacteria > Brucella) (part 6 of 8)
Derived from the reference map by orthology, which does not show that the pathway is active here.

## Further reactions
* (3R)-3-Hydroxyoctadecanoyl-[acyl-carrier protein] <=> (2E)-Octadecenoyl-[acp]. (3R)-3-Hydroxyoctadecanoyl-[acyl-carrier protein] <=> (2E)-Octadecenoyl-[acp] + H2O (R07764, EC 2.3.1.-, 4.2.1.-). Catalysed by 3-hydroxyacyl-[acyl-carrier-protein] dehydratase: A8A54_05370.
* (2E)-Octadecenoyl-[acp] <=> Octadecanoyl-[acyl-carrier protein]. (2E)-Octadecenoyl-[acp] + NADH + H+ <=> Octadecanoyl-[acyl-carrier protein] + NAD+ (R07765, EC 1.3.1.9). Catalysed by enoyl-[acyl-carrier protein] reductase I: A8A54_01895, A8A54_18115.
* Octanoic acid <=> [Lipoyl-carrier protein E2]-N6-octanoyl-L-lysine. ATP + Octanoic acid + Lipoyl-carrier protein E2 <=> [Lipoyl-carrier protein E2]-N6-octanoyl-L-lysine + AMP + Diphosphate (R12429, EC 6.3.1.20). Catalysed by lipoate---protein ligase: A8A54_04340.
* Retinol <=> Retinal. Retinol + NAD+ <=> Retinal + NADH + H+ (R02124, EC 1.1.1.1). Catalysed by S-(hydroxymethyl)glutathione dehydrogenase / alcohol dehydrogenase: A8A54_00420; alcohol dehydrogenase, propanol-preferring: A8A54_00760.
* CoA <=> Acyl-carrier protein. CoA + Apo-[acyl-carrier protein] <=> Adenosine 3',5'-bisphosphate + Acyl-carrier protein (R01625, EC 2.7.8.7). Catalysed by holo-[acyl-carrier protein] synthase: A8A54_02880.
* Pantetheine 4'-phosphate <=> Dephospho-CoA. Dephospho-CoA + H2O <=> Pantetheine 4'-phosphate + AMP (R03036, EC 3.6.1.9). Catalysed by nucleoside triphosphate diphosphatase: A8A54_04915.
* Acetoacetyl-CoA <=> Acetoacetate. ATP + Acetoacetate + CoA <=> AMP + Diphosphate + Acetoacetyl-CoA (R01357, EC 6.2.1.16). Catalysed by acetoacetyl-CoA synthetase: A8A54_18360.
* Acetoacetyl-CoA <=> (S)-3-Hydroxybutanoyl-CoA. (S)-3-Hydroxybutanoyl-CoA + NADP+ <=> Acetoacetyl-CoA + NADPH + H+ (R01976, EC 1.1.1.157). Catalysed by 3-hydroxybutyryl-CoA dehydrogenase: A8A54_12090, A8A54_16715.
* (S)-3-Hydroxybutanoyl-CoA <=> (R)-3-Hydroxybutanoyl-CoA (R03276, EC 5.1.2.3). Catalysed by 3-hydroxyacyl-CoA dehydrogenase / enoyl-CoA hydratase / 3-hydroxybutyryl-CoA epimerase: A8A54_15280.
* 3-Oxopropanoate <=> beta-Alanine. L-Alanine + 3-Oxopropanoate <=> Pyruvate + beta-Alanine (R00907, EC 2.6.1.18). Catalysed by beta-alanine--pyruvate transaminase: A8A54_07745.
* Propanoyl-CoA <=> Propanoyl phosphate. Propanoyl-CoA + Orthophosphate <=> Propanoyl phosphate + CoA (R00921, EC 2.3.1.8). Catalysed by phosphate acetyltransferase: A8A54_15865, A8A54_18615.
* Propanoyl-CoA <=> Enzyme N6-(S-propyldihydrolipoyl)lysine. Propanoyl-CoA + Enzyme N6-(dihydrolipoyl)lysine <=> CoA + Enzyme N6-(S-propyldihydrolipoyl)lysine (R10998, EC 2.3.1.168). Catalysed by 2-oxoisovalerate dehydrogenase E2 component (dihydrolipoyl transacylase): A8A54_13965.
* Fumarate <=> L-Aspartate. L-Aspartate <=> Fumarate + Ammonia (R00490, EC 4.3.1.1). Catalysed by aspartate ammonia-lyase: A8A54_11110.
* L-Glutamate <=> L-Glutamine. L-Glutamine + H2O <=> L-Glutamate + Ammonia (R00256, EC 3.5.1.2, 6.3.5.5). Catalysed by glutaminase: A8A54_21870; carbamoyl-phosphate synthase large subunit: A8A54_06985; carbamoyl-phosphate synthase small subunit: A8A54_06975; phosphoribosylformylglycinamidine synthase subunit PurQ / glutaminase: A8A54_03785.
* L-Glutamate <=> D-Glutamate (R00260, EC 5.1.1.3). Catalysed by glutamate racemase: A8A54_05565.
* 2-Oxoglutarate <=> L-Glutamate. 2 L-Glutamate + NADP+ <=> L-Glutamine + 2-Oxoglutarate + NADPH + H+ (R00114, EC 1.4.1.13). Catalysed by glutamate synthase (NADPH) large chain: A8A54_11370; glutamate synthase (NADPH) small chain: gltD.
* L-Glutamate <=> (S)-1-Pyrroline-5-carboxylate. (S)-1-Pyrroline-5-carboxylate + NAD+ + 2 H2O <=> L-Glutamate + NADH + H+ (R00707, EC 1.2.1.88). Catalysed by RHH-type transcriptional regulator, proline utilization regulon repressor / proline dehydrogenase / delta 1-pyrroline-5-carboxylate dehydrogenase: putA.
* 2-Oxoglutarate <=> L-Glutamate. L-Glutamate + NAD+ + H2O <=> 2-Oxoglutarate + Ammonia + NADH + H+ (R00243, EC 1.4.1.2). Catalysed by glutamate dehydrogenase: A8A54_09255.
* Glyoxylate <=> 2-Hydroxy-3-oxopropanoate. 2 Glyoxylate <=> 2-Hydroxy-3-oxopropanoate + CO2 (R00013, EC 4.1.1.47). Catalysed by tartronate-semialdehyde synthase: A8A54_01505.
* Glyoxylate <=> Glycolate. Glycolate + NADP+ <=> Glyoxylate + NADPH + H+ (R00465, EC 1.1.1.79). Catalysed by glyoxylate/hydroxypyruvate reductase: A8A54_09555, A8A54_18230.
* (4R)-4-Hydroxy-2-oxoglutarate <=> L-erythro-4-Hydroxyglutamate. L-erythro-4-Hydroxyglutamate + 2-Oxoglutarate <=> (4R)-4-Hydroxy-2-oxoglutarate + L-Glutamate (R05052, EC 2.6.1.1). Catalysed by aspartate aminotransferase: A8A54_07020, A8A54_21470.
* L-erythro-4-Hydroxyglutamate <=> L-1-Pyrroline-3-hydroxy-5-carboxylate. L-1-Pyrroline-3-hydroxy-5-carboxylate + NAD+ + 2 H2O <=> L-erythro-4-Hydroxyglutamate + NADH + H+ (R04444, EC 1.2.1.88). Catalysed by RHH-type transcriptional regulator, proline utilization regulon repressor / proline dehydrogenase / delta 1-pyrroline-5-carboxylate dehydrogenase: putA.
* L-erythro-4-Hydroxyglutamate <=> L-1-Pyrroline-3-hydroxy-5-carboxylate. L-1-Pyrroline-3-hydroxy-5-carboxylate + NADP+ + 2 H2O <=> L-erythro-4-Hydroxyglutamate + NADPH + H+ (R04445, EC 1.2.1.88). Catalysed by RHH-type transcriptional regulator, proline utilization regulon repressor / proline dehydrogenase / delta 1-pyrroline-5-carboxylate dehydrogenase: putA.
* L-erythro-4-Hydroxyglutamate <=> L-4-Hydroxyglutamate semialdehyde. L-erythro-4-Hydroxyglutamate + NADH + H+ <=> L-4-Hydroxyglutamate semialdehyde + NAD+ + H2O (R05051, EC 1.2.1.88). Catalysed by RHH-type transcriptional regulator, proline utilization regulon repressor / proline dehydrogenase / delta 1-pyrroline-5-carboxylate dehydrogenase: putA.
* (4R)-4-Hydroxy-2-oxoglutarate <=> L-erythro-4-Hydroxyglutamate. D-Aspartate + (4R)-4-Hydroxy-2-oxoglutarate <=> Oxaloacetate + L-erythro-4-Hydroxyglutamate (R05053, EC 2.6.1.21). Catalysed by D-alanine transaminase: A8A54_07805.
* Glyoxylate <=> Glycolate. Glycolate + Acceptor <=> Glyoxylate + Reduced acceptor (R00476, EC 1.1.99.14). Catalysed by glycolate dehydrogenase FAD-linked subunit: A8A54_09830; glycolate dehydrogenase FAD-binding subunit: A8A54_09825; glycolate dehydrogenase iron-sulfur subunit: A8A54_09820.
* Pyridoxine <=> Pyridoxine phosphate. ATP + Pyridoxine <=> ADP + Pyridoxine phosphate (R01909, EC 2.7.1.35). Catalysed by pyridoxine kinase: A8A54_09310.
* Hydroxypyruvate <=> 2-Hydroxy-3-oxopropanoate (R01394, EC 5.3.1.22). Catalysed by hydroxypyruvate isomerase: A8A54_01510.
* Glycine <=> L-Threonine. L-Threonine <=> Glycine + Acetaldehyde (R00751, EC 4.1.2.48). Catalysed by threonine aldolase: A8A54_11365.
* Pyruvate <=> (S)-Lactate. (S)-Lactate + 2 Ferricytochrome c <=> Pyruvate + 2 Ferrocytochrome c + 2 H+ (R00196, EC 1.1.2.3). Catalysed by L-lactate dehydrogenase (cytochrome): lldD (A8A54_07700).
* Acetate <=> Acetyl adenylate. ATP + Acetate <=> Diphosphate + Acetyl adenylate (R00316, EC 6.2.1.1). Catalysed by acetyl-CoA synthetase: A8A54_09205.
* Acetyl adenylate <=> Acetyl-CoA. Acetyl adenylate + CoA <=> AMP + Acetyl-CoA (R00236, EC 6.2.1.1). Catalysed by acetyl-CoA synthetase: A8A54_09205.
* Acetaldehyde <=> Acetate. Acetaldehyde + NAD+ + H2O <=> Acetate + NADH + H+ (R00710, EC 1.2.1.3). Catalysed by aldehyde dehydrogenase (NAD+): A8A54_03515, A8A54_13420, A8A54_14450, A8A54_20355.
* Acetaldehyde <=> Acetate. Acetaldehyde + NADP+ + H2O <=> Acetate + NADPH + H+ (R00711, EC 1.2.1.-). Catalysed by aldehyde dehydrogenase: A8A54_00755.
* Methylphosphonate <=> alpha-D-Ribose 1-methylphosphonate 5-triphosphate. ATP + Methylphosphonate <=> alpha-D-Ribose 1-methylphosphonate 5-triphosphate + Adenine (R10185, EC 2.7.8.37). Catalysed by alpha-D-ribose 1-methylphosphonate 5-triphosphate synthase subunit PhnL: A8A54_05090; alpha-D-ribose 1-methylphosphonate 5-triphosphate synthase subunit PhnI: A8A54_05105; alpha-D-ribose 1-methylphosphonate 5-triphosphate synthase subunit PhnH: A8A54_05110; alpha-D-ribose 1-methylphosphonate 5-triphosphate synthase subunit PhnG: A8A54_05115.
* alpha-D-Ribose 1-methylphosphonate 5-triphosphate <=> alpha-D-Ribose 1-methylphosphonate 5-phosphate. alpha-D-Ribose 1-methylphosphonate 5-triphosphate + H2O <=> alpha-D-Ribose 1-methylphosphonate 5-phosphate + Diphosphate (R10186, EC 3.6.1.63). Catalysed by alpha-D-ribose 1-methylphosphonate 5-triphosphate diphosphatase: A8A54_03880, A8A54_05080.
* alpha-D-Ribose 1-methylphosphonate 5-phosphate <=> alpha-D-Ribose 1,2-cyclic phosphate 5-phosphate. alpha-D-Ribose 1-methylphosphonate 5-phosphate + S-Adenosyl-L-methionine + Reduced acceptor <=> alpha-D-Ribose 1,2-cyclic phosphate 5-phosphate + Methane + L-Methionine + 5'-Deoxyadenosine + Acceptor (R10204, EC 4.7.1.1). Catalysed by alpha-D-ribose 1-methylphosphonate 5-phosphate C-P lyase: A8A54_05100.
* alpha-D-Ribose 1,2-cyclic phosphate 5-phosphate <=> D-Ribose 1,5-bisphosphate. alpha-D-Ribose 1,2-cyclic phosphate 5-phosphate + H2O <=> D-Ribose 1,5-bisphosphate (R10205, EC 3.1.4.55). Catalysed by phosphoribosyl 1,2-cyclic phosphate phosphodiesterase: A8A54_04605.
* D-Ribose 1,5-bisphosphate <=> 5-Phospho-alpha-D-ribose 1-diphosphate. D-Ribose 1,5-bisphosphate + ATP <=> 5-Phospho-alpha-D-ribose 1-diphosphate + ADP (R06836, EC 2.7.4.23). Catalysed by ribose 1,5-bisphosphokinase: A8A54_05075.
* (S)-Lactate <=> Lactoyl-CoA. Lactoyl-CoA + Propanoate <=> (S)-Lactate + Propanoyl-CoA (R01449, EC 2.8.3.1). Catalysed by propionate CoA-transferase: A8A54_17335.
* Pyruvate <=> (R)-Lactate. (R)-Lactate + 2 Ferricytochrome c <=> Pyruvate + 2 Ferrocytochrome c + 2 H+ (R00197, EC 1.1.2.4). Catalysed by D-lactate dehydrogenase (cytochrome): A8A54_06575.
* Pyruvate <=> Acetyl-CoA. Pyruvate + CoA + NAD+ <=> Acetyl-CoA + CO2 + NADH + H+ (R00209, EC 1.2.1.104). Catalysed by pyruvate dehydrogenase E1 component subunit alpha: A8A54_05255; pyruvate dehydrogenase E1 component subunit beta: A8A54_05250; dihydrolipoyl dehydrogenase: A8A54_05235, A8A54_13960, A8A54_17095; pyruvate dehydrogenase E2 component (dihydrolipoyllysine-residue acetyltransferase): A8A54_05245.
* Pyruvate <=> L-Cysteine. L-Cysteine + H2O <=> Hydrogen sulfide + Pyruvate + Ammonia (R00782, EC 4.4.1.1, 4.4.1.13). Catalysed by cystathionine gamma-lyase: A8A54_20065; cysteine-S-conjugate beta-lyase: A8A54_03180.
* L-Cystine <=> Thiocysteine. L-Cystine + H2O <=> Pyruvate + Ammonia + Thiocysteine (R02408, EC 4.4.1.1, 4.4.1.13). Catalysed by cystathionine gamma-lyase: A8A54_20065; cysteine-S-conjugate beta-lyase: A8A54_03180.
* L-Cysteate <=> 3-Sulfopyruvate. L-Cysteate + 2-Oxoglutarate <=> 3-Sulfopyruvate + L-Glutamate (R02433, EC 2.6.1.1). Catalysed by aspartate aminotransferase: A8A54_07020, A8A54_21470.
* Pyruvate <=> D-Alanine. D-Alanine + 2-Oxoglutarate <=> Pyruvate + D-Glutamate (R01148, EC 2.6.1.21). Catalysed by D-alanine transaminase: A8A54_07805.
* D-Alanine <=> D-Alanyl-D-alanine. ATP + 2 D-Alanine <=> ADP + Orthophosphate + D-Alanyl-D-alanine (R01150, EC 6.3.2.4). Catalysed by D-alanine-D-alanine ligase: A8A54_06670.
* Pyruvate <=> D-Alanine. D-Amino acid + Pyruvate <=> 2-Oxo acid + D-Alanine (R01344, EC 2.6.1.21). Catalysed by D-alanine transaminase: A8A54_07805.
* Pyruvate <=> Mercaptopyruvate. Mercaptopyruvate + Thioredoxin <=> Hydrogen sulfide + Pyruvate + Thioredoxin disulfide (R03105, EC 2.8.1.2). Catalysed by thiosulfate/3-mercaptopyruvate sulfurtransferase: sseA (A8A54_04875).
* L-Cysteine <=> D-Cysteine (R00903, EC 5.1.1.10). Catalysed by amino-acid racemase: A8A54_01990.
* Pyruvate <=> Acetate. Pyruvate + Ubiquinone + H2O <=> Acetate + Ubiquinol + CO2 (R03145, EC 1.2.5.1). Catalysed by pyruvate dehydrogenase (quinone): A8A54_17575.
* 3-Sulfinylpyruvate <=> 3-Sulfino-L-alanine. 3-Sulfino-L-alanine + 2-Oxoglutarate <=> 3-Sulfinylpyruvate + L-Glutamate (R02619, EC 2.6.1.1). Catalysed by aspartate aminotransferase: A8A54_07020, A8A54_21470.
* L-Cysteine + [Enzyme]-cysteine <=> [Enzyme]-S-sulfanylcysteine. [Enzyme]-cysteine + L-Cysteine <=> [Enzyme]-S-sulfanylcysteine + L-Alanine (R07460, EC 2.8.1.7). Catalysed by cysteine desulfurase: A8A54_04180.
* Sulfoacetaldehyde <=> Acetyl phosphate. Sulfoacetaldehyde + Orthophosphate <=> Acetyl phosphate + Sulfite (R05651, EC 2.3.3.15). Catalysed by sulfoacetaldehyde acetyltransferase: A8A54_15860, A8A54_18610.
* Taurine <=> Sulfoacetaldehyde. Taurine + H2O + 2 Ferricytochrome c <=> Sulfoacetaldehyde + Ammonia + 2 Ferrocytochrome c + 2 H+ (R01685, EC 1.4.2.-). Catalysed by taurine dehydrogenase small subunit: A8A54_15850; taurine dehydrogenase large subunit: A8A54_15855.
* Mercaptopyruvate <=> L-Cysteine. L-Cysteine + 2-Oxoglutarate <=> Mercaptopyruvate + Glutamate (R00896, EC 2.6.1.1). Catalysed by aspartate aminotransferase: A8A54_07020, A8A54_21470.
* Phosphoenolpyruvate <=> Pyruvate. Nucleoside triphosphate + Pyruvate <=> NDP + Phosphoenolpyruvate (R02320, EC 2.7.1.40). Catalysed by pyruvate kinase: A8A54_08925.
* Oxaloacetate <=> L-Aspartate. L-Aspartate + H2O + Oxygen <=> Oxaloacetate + Ammonia + Hydrogen peroxide (R00357, EC 1.4.3.16). Catalysed by L-aspartate oxidase: A8A54_10430.
* Glyoxylate <=> Glycolate. Glycolate + NAD+ <=> Glyoxylate + NADH + H+ (R00717, EC 1.1.1.26). Catalysed by glyoxylate reductase: A8A54_18150.
* 2-Oxoglutarate <=> Succinyl-CoA. 2-Oxoglutarate + CoA + NAD+ <=> Succinyl-CoA + CO2 + NADH + H+ (R08549, EC 1.2.1.105). Catalysed by 2-oxoglutarate dehydrogenase E1 component: A8A54_17120; dihydrolipoyl dehydrogenase: A8A54_05235, A8A54_13960, A8A54_17095; 2-oxoglutarate dehydrogenase E2 component (dihydrolipoamide succinyltransferase): A8A54_17115.
* D-Glutamate <=> D-Glutamine. D-Glutamine + H2O <=> D-Glutamate + Ammonia (R01579, EC 3.5.1.2). Catalysed by glutaminase: A8A54_21870; phosphoribosylformylglycinamidine synthase subunit PurQ / glutaminase: A8A54_03785.
* L-Glutamine <=> D-Glutamine (R00579, EC 5.1.1.10). Catalysed by amino-acid racemase: A8A54_01990.
* (3S)-Citramalyl-CoA <=> (S)-2-Methylmalate. Succinyl-CoA + (S)-2-Methylmalate <=> Succinate + (3S)-Citramalyl-CoA (R03154, EC 2.8.3.22). Catalysed by itaconate CoA-transferase: A8A54_19020.
* Long-chain acyl-[acyl-carrier protein] <=> 5'-Methylthioadenosine. Acyl-[acyl-carrier protein] + S-Adenosyl-L-methionine <=> Acyl-carrier protein + 5'-Methylthioadenosine + N-Acyl-L-homoserine lactone (R08940, EC 2.3.1.184). Catalysed by acyl homoserine lactone synthase: A8A54_21015.
* Succinate semialdehyde <=> 2,4-Dihydroxyhept-2-enedioate. Succinate semialdehyde + Pyruvate <=> 2,4-Dihydroxyhept-2-enedioate (R01647, EC 4.1.2.52). Catalysed by 4-hydroxy-2-oxoheptanedioate aldolase: A8A54_03805, A8A54_12515.
* 2-Hydroxy-6-oxoocta-2,4,7-trienoate <=> 3-Vinylcatechol. 3-Vinylcatechol + Oxygen <=> 2-Hydroxy-6-oxoocta-2,4,7-trienoate (R05404, EC 1.13.11.2). Catalysed by catechol 2,3-dioxygenase: A8A54_03815.
* 2-Methylpropanoyl-CoA <=> 2-Methylprop-2-enoyl-CoA. 2-Methylpropanoyl-CoA + Acceptor <=> 2-Methylprop-2-enoyl-CoA + Reduced acceptor (R02661, EC 1.3.8.7). Catalysed by acyl-CoA dehydrogenase: A8A54_19025.
* 2-Methylprop-2-enoyl-CoA <=> (S)-3-Hydroxyisobutyryl-CoA. 2-Methylprop-2-enoyl-CoA + H2O <=> (S)-3-Hydroxyisobutyryl-CoA (R04224, EC 4.2.1.17). Catalysed by enoyl-CoA hydratase: A8A54_12085, A8A54_18185; 3-hydroxyacyl-CoA dehydrogenase / enoyl-CoA hydratase / 3-hydroxybutyryl-CoA epimerase: A8A54_15280.
* (S)-3-Hydroxyisobutyrate <=> (S)-Methylmalonate semialdehyde. (S)-3-Hydroxyisobutyrate + NAD+ <=> (S)-Methylmalonate semialdehyde + NADH + H+ (R05066, EC 1.1.1.31). Catalysed by 3-hydroxyisobutyrate dehydrogenase: A8A54_06200.
* (S)-Methylmalonate semialdehyde <=> Propanoyl-CoA. (S)-Methylmalonate semialdehyde + CoA + NAD+ <=> Propanoyl-CoA + CO2 + NADH + H+ (R00935, EC 1.2.1.27). Catalysed by malonate-semialdehyde dehydrogenase (acetylating) / methylmalonate-semialdehyde dehydrogenase: A8A54_09330.
* (S)-Methylmalonate semialdehyde <=> Methylmalonate. (S)-Methylmalonate semialdehyde + NAD+ + H2O <=> Methylmalonate + NADH + H+ (R03869, EC 1.2.1.3). Catalysed by aldehyde dehydrogenase (NAD+): A8A54_03515, A8A54_13420, A8A54_14450, A8A54_20355.
* (S)-Methylmalonate semialdehyde <=> L-3-Aminoisobutanoate. L-Alanine + (S)-Methylmalonate semialdehyde <=> Pyruvate + L-3-Aminoisobutanoate (R04187, EC 2.6.1.18). Catalysed by beta-alanine--pyruvate transaminase: A8A54_07745.
* 2-Methylpropanoyl-CoA <=> [Dihydrolipoyllysine-residue (2-methylpropanoyl)transferase] S-(2-methylpropanoyl)dihydrolipoyllysine. 2-Methylpropanoyl-CoA + Enzyme N6-(dihydrolipoyl)lysine <=> CoA + [Dihydrolipoyllysine-residue (2-methylpropanoyl)transferase] S-(2-methylpropanoyl)dihydrolipoyllysine (R02662, EC 2.3.1.168). Catalysed by 2-oxoisovalerate dehydrogenase E2 component (dihydrolipoyl transacylase): A8A54_13965.
* D-Phenylalanine <=> Phenylpyruvate. D-Phenylalanine + H2O + Quinone <=> Phenylpyruvate + Ammonia + Hydroquinone (R01374, EC 1.4.5.1). Catalysed by D-amino-acid dehydrogenase: A8A54_07720.
* D-Phenylalanine <=> Phenylpyruvate. D-Phenylalanine + 2-Oxoglutarate <=> Phenylpyruvate + D-Glutamate (R01582, EC 2.6.1.21). Catalysed by D-alanine transaminase: A8A54_07805.
* 2-Phenylacetamide <=> Phenylacetic acid. 2-Phenylacetamide + H2O <=> Phenylacetic acid + Ammonia (R02540, EC 3.5.1.4). Catalysed by amidase: A8A54_10225, A8A54_11595, A8A54_12185.
* 3-Fumarylpyruvate <=> Fumarate + Pyruvate. 3-Fumarylpyruvate + H2O <=> Fumarate + Pyruvate (R01085, EC 3.7.1.20). Catalysed by fumarylpyruvate hydrolase: A8A54_00065.
* L-Phenylalanine <=> N-Acetyl-L-phenylalanine. Acetyl-CoA + L-Phenylalanine <=> CoA + N-Acetyl-L-phenylalanine (R00693, EC 2.3.1.53). Catalysed by L-phenylalanine/L-methionine N-acetyltransferase: A8A54_02350.
* Itaconate <=> Itaconyl-CoA. ATP + Itaconate + CoA <=> ADP + Orthophosphate + Itaconyl-CoA (R02404, EC 6.2.1.5). Catalysed by succinyl-CoA synthetase alpha subunit: A8A54_17125; succinyl-CoA synthetase beta subunit: A8A54_17130.
* Itaconate <=> Itaconyl-CoA. Succinyl-CoA + Itaconate <=> Succinate + Itaconyl-CoA (R02407, EC 2.8.3.-). Catalysed by itaconate CoA-transferase: A8A54_19020.
* Glycerone phosphate <=> Methylglyoxal. Glycerone phosphate <=> Methylglyoxal + Orthophosphate (R01016, EC 4.2.3.3). Catalysed by methylglyoxal synthase: A8A54_08245.
* 2-Deoxy-5-keto-D-gluconic acid 6-phosphate <=> 2-Deoxy-5-keto-D-gluconic acid. 2-Deoxy-5-keto-D-gluconic acid + ATP <=> 2-Deoxy-5-keto-D-gluconic acid 6-phosphate + ADP (R05661, EC 2.7.1.92). Catalysed by 5-dehydro-2-deoxygluconokinase: A8A54_14695.
* D-Ribulose 5-phosphate <=> D-Ribulose. ATP + D-Ribulose <=> ADP + D-Ribulose 5-phosphate (R01526, EC 2.7.1.47). Catalysed by D-ribulokinase: A8A54_12540; D-ribulokinase: A8A54_23195.
* GTP <=> GMP. GTP + H2O <=> GMP + Diphosphate (R00426, EC 3.6.1.9). Catalysed by nucleoside triphosphate diphosphatase: A8A54_04915.
* GTP <=> Guanosine 3'-diphosphate 5'-triphosphate. ATP + GTP <=> AMP + Guanosine 3'-diphosphate 5'-triphosphate (R00429, EC 2.7.6.5). Catalysed by GTP diphosphokinase / guanosine-3',5'-bis(diphosphate) 3'-diphosphatase: A8A54_02845.
* Guanosine 3'-diphosphate 5'-triphosphate <=> Guanosine 3',5'-bis(diphosphate). Guanosine 3'-diphosphate 5'-triphosphate + H2O <=> Guanosine 3',5'-bis(diphosphate) + Orthophosphate (R03409, EC 3.6.1.11, 3.6.1.40). Catalysed by exopolyphosphatase / guanosine-5'-triphosphate,3'-diphosphate pyrophosphatase: A8A54_03260, A8A54_14565.
* Guanosine 3',5'-bis(diphosphate) <=> GDP. Guanosine 3',5'-bis(diphosphate) + H2O <=> GDP + Diphosphate (R00336, EC 3.1.7.2). Catalysed by GTP diphosphokinase / guanosine-3',5'-bis(diphosphate) 3'-diphosphatase: A8A54_02845.
* GDP <=> GTP. GTP + Pyruvate <=> GDP + Phosphoenolpyruvate (R00430, EC 2.7.1.40). Catalysed by pyruvate kinase: A8A54_08925.
* Guanosine <=> Guanine. Guanosine + H2O <=> Guanine + D-Ribose (R01677, EC 3.2.2.1). Catalysed by purine nucleosidase: A8A54_20110.
* Guanine <=> GMP. GMP + Diphosphate <=> Guanine + 5-Phospho-alpha-D-ribose 1-diphosphate (R01229, EC 2.4.2.22, 2.4.2.8). Catalysed by hypoxanthine phosphoribosyltransferase: A8A54_16805; xanthine phosphoribosyltransferase: A8A54_04835.
* Xanthosine <=> Xanthine. Xanthosine + H2O <=> Xanthine + D-Ribose (R02143, EC 3.2.2.1). Catalysed by purine nucleosidase: A8A54_20110.
* Xanthine <=> Xanthosine 5'-phosphate. Xanthosine 5'-phosphate + Diphosphate <=> Xanthine + 5-Phospho-alpha-D-ribose 1-diphosphate (R02142, EC 2.4.2.22, 2.4.2.8). Catalysed by hypoxanthine phosphoribosyltransferase: A8A54_16805; xanthine phosphoribosyltransferase: A8A54_04835.
* Xanthosine 5'-phosphate <=> Xanthosine. Xanthosine 5'-phosphate + H2O <=> Xanthosine + Orthophosphate (R02719, EC 3.1.3.5). Catalysed by 5'/3'-nucleotidase: A8A54_03995, A8A54_21845.
* dGTP <=> dGMP. dGTP + H2O <=> dGMP + Diphosphate (R01855, EC 3.6.1.-). Catalysed by XTP/dITP diphosphohydrolase: A8A54_00620.
* dGTP <=> Deoxyguanosine. dGTP + H2O <=> Deoxyguanosine + Triphosphate (R01856, EC 3.1.5.1). Catalysed by dGTPase: A8A54_03945.
* Deoxyguanosine <=> dGMP. dGMP + H2O <=> Deoxyguanosine + Orthophosphate (R01968, EC 3.1.3.5, 3.1.3.89). Catalysed by 5'/3'-nucleotidase: A8A54_03995, A8A54_21845; 5'-nucleotidase: A8A54_02910.
* Dihydrofolate <=> Folate. Dihydrofolate + NAD+ <=> Folate + NADH + H+ (R02235, EC 1.5.1.3). Catalysed by dihydrofolate reductase: A8A54_06520.
* Folate <=> Tetrahydrofolate. Tetrahydrofolate + 2 NAD+ <=> Folate + 2 NADH + 2 H+ (R00937, EC 1.5.1.3). Catalysed by dihydrofolate reductase: A8A54_06520.
* Tetrahydrofolate <=> 10-Formyltetrahydrofolate. 10-Formyltetrahydrofolate + H2O <=> Formate + Tetrahydrofolate (R00944, EC 3.5.1.10). Catalysed by formyltetrahydrofolate deformylase: A8A54_07665.
* Folinic acid <=> 5,10-Methenyltetrahydrofolate. ATP + Folinic acid + H+ <=> ADP + Orthophosphate + 5,10-Methenyltetrahydrofolate (R02301, EC 6.3.3.2). Catalysed by 5-formyltetrahydrofolate cyclo-ligase: A8A54_08795.
* Tetrahydrofolate <=> 10-Formyltetrahydrofolate. L-Methionyl-tRNA + 10-Formyltetrahydrofolate <=> Tetrahydrofolate + N-Formylmethionyl-tRNA (R03940, EC 2.1.2.9). Catalysed by methionyl-tRNA formyltransferase: A8A54_08185.
* Tetrahydrofolate <=> 5,10-Methenyltetrahydrofolate. 5'-Phosphoribosylglycinamide + 5,10-Methenyltetrahydrofolate + H2O <=> 5'-Phosphoribosyl-N-formylglycinamide + Tetrahydrofolate (R04326, EC 2.1.2.2). Catalysed by phosphoribosylglycinamide formyltransferase 1: A8A54_03115.
* Folate <=> Tetrahydrofolate. Tetrahydrofolate + 2 NADP+ <=> Folate + 2 NADPH + 2 H+ (R00940, EC 1.5.1.3). Catalysed by dihydrofolate reductase: A8A54_06520.
* Dihydrofolate <=> Folate. Dihydrofolate + NADP+ <=> Folate + NADPH + H+ (R02236, EC 1.5.1.3). Catalysed by dihydrofolate reductase: A8A54_06520.
* L-Methionine <=> Methanethiol. O-Acetyl-L-homoserine + Methanethiol <=> L-Methionine + Acetate (R00651, EC 2.5.1.49). Catalysed by O-acetylhomoserine (thiol)-lyase: A8A54_03505.
* Thiosulfate <=> Sulfite. Thiosulfate + Cyanide ion <=> Sulfite + Thiocyanate (R01931, EC 2.8.1.1). Catalysed by thiosulfate/3-mercaptopyruvate sulfurtransferase: sseA.
* AMP <=> Adenine. AMP + H2O <=> Adenine + D-Ribose 5-phosphate (R00182, EC 3.2.2.4). Catalysed by AMP nucleosidase: A8A54_02745.
* Adenosine <=> Adenine. Adenosine + H2O <=> Adenine + D-Ribose (R01245, EC 3.2.2.1). Catalysed by purine nucleosidase: A8A54_20110.
* Adenosine <=> Adenine. Adenosine + Orthophosphate <=> Adenine + alpha-D-Ribose 1-phosphate (R01561, EC 2.4.2.1). Catalysed by purine-nucleoside/S-methyl-5'-thioadenosine phosphorylase / adenosine deaminase: A8A54_07200.
* AMP <=> Adenine. AMP + Diphosphate <=> Adenine + 5-Phospho-alpha-D-ribose 1-diphosphate (R00190, EC 2.4.2.7). Catalysed by adenine phosphoribosyltransferase: A8A54_07260.
* ATP <=> AMP. ATP + H2O <=> AMP + Diphosphate (R00087, EC 3.6.1.9). Catalysed by nucleoside triphosphate diphosphatase: A8A54_04915.
* dATP <=> dADP. dATP + Pyruvate <=> dADP + Phosphoenolpyruvate (R01138, EC 2.7.1.40). Catalysed by pyruvate kinase: A8A54_08925.
* dADP <=> dAMP. ATP + dAMP <=> ADP + dADP (R01547, EC 2.7.4.3). Catalysed by adenylate kinase: A8A54_05670.
* dAMP <=> Deoxyadenosine. dAMP + H2O <=> Deoxyadenosine + Orthophosphate (R02088, EC 3.1.3.5, 3.1.3.89). Catalysed by 5'/3'-nucleotidase: A8A54_03995, A8A54_21845; 5'-nucleotidase: A8A54_02910.
* L-Methionine <=> Methanethiol. L-Methionine + H2O <=> Methanethiol + Ammonia + 2-Oxobutanoate (R00654, EC 4.4.1.11). Catalysed by methionine-gamma-lyase: A8A54_16700.
* L-Methionine <=> L-Methionine S-oxide. L-Methionine + Thioredoxin disulfide + H2O <=> L-Methionine S-oxide + Thioredoxin (R02025, EC 1.8.4.14). Catalysed by L-methionine (R)-S-oxide reductase: A8A54_18565.
* Cob(II)yrinate a,c diamide <=> Cob(I)yrinate a,c diamide. 2 Cob(II)yrinate a,c diamide + Reduced FMN <=> 2 Cob(I)yrinate a,c diamide + FMN + 2 H+ (R05218, EC 1.16.8.-). Catalysed by cob(II)yrinic acid a,c-diamide reductase: A8A54_06085.
* Cob(I)yrinate a,c diamide <=> Adenosyl cobyrinate a,c diamide. Cob(I)yrinate a,c diamide + ATP <=> Adenosyl cobyrinate a,c diamide + Triphosphate (R05220, EC 2.5.1.17). Catalysed by cob(I)alamin adenosyltransferase: A8A54_16745; cob(I)alamin adenosyltransferase: A8A54_06160.
* 1-(5'-Phosphoribosyl)-5-amino-4-imidazolecarboxamide <=> 5-Amino-4-imidazolecarboxyamide. 1-(5'-Phosphoribosyl)-5-amino-4-imidazolecarboxamide + Diphosphate <=> 5-Amino-4-imidazolecarboxyamide + 5-Phospho-alpha-D-ribose 1-diphosphate (R04378, EC 2.4.2.7). Catalysed by adenine phosphoribosyltransferase: A8A54_07260.
* Inosine <=> Hypoxanthine. Inosine + H2O <=> Hypoxanthine + D-Ribose (R01770, EC 3.2.2.1). Catalysed by purine nucleosidase: A8A54_20110.
* Hypoxanthine <=> Adenine. Adenine + H2O <=> Hypoxanthine + Ammonia (R01244, EC 3.5.4.2). Catalysed by adenine deaminase: A8A54_14355.
* IMP <=> Hypoxanthine. IMP + Diphosphate <=> Hypoxanthine + 5-Phospho-alpha-D-ribose 1-diphosphate (R01132, EC 2.4.2.8). Catalysed by hypoxanthine phosphoribosyltransferase: A8A54_16805.
* Dimethylallyl diphosphate <=> tRNA containing 6-isopentenyladenosine. Dimethylallyl diphosphate + tRNA adenine <=> Diphosphate + tRNA containing 6-isopentenyladenosine (R01122, EC 2.5.1.75). Catalysed by tRNA dimethylallyltransferase: A8A54_06485.
* 3-Methyl-2-oxobutanoic acid <=> [Dihydrolipoyllysine-residue (2-methylpropanoyl)transferase] S-(2-methylpropanoyl)dihydrolipoyllysine. 3-Methyl-2-oxobutanoic acid + Enzyme N6-(lipoyl)lysine <=> [Dihydrolipoyllysine-residue (2-methylpropanoyl)transferase] S-(2-methylpropanoyl)dihydrolipoyllysine + CO2 (R01701, EC 1.2.4.4). Catalysed by 2-oxoisovalerate dehydrogenase E1 component subunit alpha: A8A54_13975; 2-oxoisovalerate dehydrogenase E1 component subunit beta: A8A54_13970; 2-oxoisovalerate dehydrogenase E1 component: A8A54_12095.
* 2-Oxobutanoate <=> 2-(alpha-Hydroxypropyl)thiamine diphosphate. 2-Oxobutanoate + Thiamin diphosphate <=> 2-(alpha-Hydroxypropyl)thiamine diphosphate + CO2 (R10996, EC 1.2.4.4). Catalysed by 2-oxoisovalerate dehydrogenase E1 component subunit alpha: A8A54_13975; 2-oxoisovalerate dehydrogenase E1 component subunit beta: A8A54_13970; 2-oxoisovalerate dehydrogenase E1 component: A8A54_12095.
* 2-(alpha-Hydroxypropyl)thiamine diphosphate <=> Enzyme N6-(S-propyldihydrolipoyl)lysine. 2-(alpha-Hydroxypropyl)thiamine diphosphate + Enzyme N6-(lipoyl)lysine <=> Enzyme N6-(S-propyldihydrolipoyl)lysine + Thiamin diphosphate (R10997, EC 1.2.4.4). Catalysed by 2-oxoisovalerate dehydrogenase E1 component subunit alpha: A8A54_13975; 2-oxoisovalerate dehydrogenase E1 component subunit beta: A8A54_13970; 2-oxoisovalerate dehydrogenase E1 component: A8A54_12095.
* (S)-3-Methyl-2-oxopentanoic acid <=> [Dihydrolipoyllysine-residue (2-methylpropanoyl)transferase] S-(2-methylbutanoyl)dihydrolipoyllysine. (S)-3-Methyl-2-oxopentanoic acid + Enzyme N6-(lipoyl)lysine <=> [Dihydrolipoyllysine-residue (2-methylpropanoyl)transferase] S-(2-methylbutanoyl)dihydrolipoyllysine + CO2 (R04225, EC 1.2.4.4). Catalysed by 2-oxoisovalerate dehydrogenase E1 component subunit alpha: A8A54_13975; 2-oxoisovalerate dehydrogenase E1 component subunit beta: A8A54_13970; 2-oxoisovalerate dehydrogenase E1 component: A8A54_12095.
* (S)-2-Methylbutanoyl-CoA <=> [Dihydrolipoyllysine-residue (2-methylpropanoyl)transferase] S-(2-methylbutanoyl)dihydrolipoyllysine. (S)-2-Methylbutanoyl-CoA + Enzyme N6-(dihydrolipoyl)lysine <=> CoA + [Dihydrolipoyllysine-residue (2-methylpropanoyl)transferase] S-(2-methylbutanoyl)dihydrolipoyllysine (R03174, EC 2.3.1.168). Catalysed by 2-oxoisovalerate dehydrogenase E2 component (dihydrolipoyl transacylase): A8A54_13965.
* alpha-D-Glucose <=> D-Fructose (R00878, EC 5.3.1.5). Catalysed by xylose isomerase: A8A54_10110.
* D-Fructose <=> D-Fructose 6-phosphate. ATP + D-Fructose <=> ADP + D-Fructose 6-phosphate (R00760, EC 2.7.1.4). Catalysed by fructokinase: A8A54_00335.
* D-Fructose 1-phosphate <=> Glycerone phosphate. D-Fructose 1-phosphate <=> Glycerone phosphate + D-Glyceraldehyde (R02568, EC 4.1.2.13). Catalysed by fructose-bisphosphate aldolase, class I: A8A54_08845; fructose-bisphosphate aldolase, class II: A8A54_12240.
* D-Mannose <=> D-Mannose 6-phosphate. Protein N(pi)-phospho-L-histidine + D-Mannose <=> Protein histidine + D-Mannose 6-phosphate (R02630, EC 2.7.1.191). Catalysed by mannose PTS system EIIA component: A8A54_17610.
* alpha-D-Glucose <=> beta-D-Glucose (R01602, EC 5.1.3.3). Catalysed by aldose 1-epimerase: A8A54_03865, A8A54_17735.
* beta-D-Glucose <=> beta-D-Glucose 6-phosphate. ATP + beta-D-Glucose <=> ADP + beta-D-Glucose 6-phosphate (R01600, EC 2.7.1.2). Catalysed by glucokinase: A8A54_08250.
* CTP <=> CMP. CTP + H2O <=> CMP + Diphosphate (R00515, EC 3.6.1.9, 3.6.1.-). Catalysed by nucleoside triphosphate diphosphatase: A8A54_04915; nucleoside triphosphate pyrophosphatase: A8A54_00970, A8A54_17455.
* CMP <=> Cytidine. CMP + H2O <=> Cytidine + Orthophosphate (R00511, EC 3.1.3.5). Catalysed by 5'/3'-nucleotidase: A8A54_03995, A8A54_21845.
* Uracil <=> Cytosine. Cytosine + H2O <=> Uracil + Ammonia (R00974, EC 3.5.4.1). Catalysed by cytosine/creatinine deaminase: A8A54_10215, A8A54_14830.
* CDP <=> CMP. ATP + CMP <=> ADP + CDP (R00512, EC 2.7.4.25). Catalysed by CMP/dCMP kinase: A8A54_18335.
* dCTP <=> dUTP. dCTP + H2O <=> dUTP + Ammonia (R02325, EC 3.5.4.13). Catalysed by dCTP deaminase: A8A54_01255.
* dUDP <=> dUMP. ATP + dUMP <=> ADP + dUDP (R02098, EC 2.7.4.9). Catalysed by dTMP kinase: A8A54_04585.
* D-Lysine <=> 6-Amino-2-oxohexanoate. D-Lysine + 2-Oxo acid <=> 6-Amino-2-oxohexanoate + D-Amino acid (R02851, EC 2.6.1.21). Catalysed by D-alanine transaminase: A8A54_07805.

Name of this pathway: Metabolic pathways - Brucella pseudogrignonensis
KEGG pathway ops01100
